Pathway: Cyanoamino acid metabolism - Lysinibacillus sp. RS11
KEGG pathway lyr00460
Organism: Lysinibacillus sp. RS11 (Prokaryotes > Bacteria > Bacilli > Lysinibacillus)
Derived from the reference map by orthology, which does not show that the pathway is active here.
Only part of this genome's gene assignments is listed here.
Class: Metabolism > Metabolism of other amino acids

## Reactions
Glycine <=> L-Serine. 5,10-Methylenetetrahydrofolate + Glycine + H2O <=> Tetrahydrofolate + L-Serine (R00945, EC 2.1.2.1). Catalysed by glycine hydroxymethyltransferase: glyA (AB9L17_03140).
